Exchange and demand reactions in an organism or community that the file does not name
Subsystem of CS_La_W_Cu_mxalafor_bd (mkulyashov/20ZR_CS_GSM_model_mSystems), a genome-scale metabolic model of an organism or community that the file does not name. It holds 15 reactions.

Boundary reactions, extracellular space, enters the system: methane; oxygen; phosphate; sulfate; Fe2+; Mg2+; copper; nitrate; Tungstate; Lanthanum+3.

Boundary reactions, extracellular space, leaves the system: H2O.

Boundary reactions, cytosol, leaves the system: H+; acetate; CO2; formate.